Lactobacillus antri DSM 16041 (Tjmoutinho/Lactobacillus): Retinol metabolism
Organism: Limosilactobacillus antri DSM 16041
4 reactions and 7 genes.
The model file names no subsystems; reactions are grouped by the subsystem or pathway that their identifiers have in BiGG, VMH, KEGG or MetaCyc, so a group may be only a fragment of its pathway.

1. Palmitoyl-CoA:retinol O-acyltransferase (rxn01701_c), EC 2.3.1.76
   Palmitoyl-CoA + Retinol ⇌ CoA + Retinol palmitate  (cytosol)
   Genes: 525309_._3_._peg_._1098

2. Acyl-CoA:retinol O-acyltransferase (rxn06160_c), EC 2.3.1.76
   Retinol + Acyl-CoA ⇌ CoA + H+ + Retinyl ester  (cytosol)
   Genes: 525309_._3_._peg_._1098

3. Retinol:NAD+ oxidoreductase (rxn01530_c), EC 1.1.1.1, 1.1.1.105
   NAD + Retinol ⇌ NADH + H+ + Retinal  (cytosol)
   Genes: 525309_._3_._peg_._1016 or 525309_._3_._peg_._1220 or 525309_._3_._peg_._1740 or 525309_._3_._peg_._762 or 525309_._3_._peg_._794 or 525309_._3_._peg_._862

4. Palmitoyl-CoA:retinol O-acyltransferase (rxn11892_c), EC 2.3.1.76
   Palmitoyl-CoA + 11-cis-Retinol ⇌ CoA + 11-cis-Retinyl palmitate  (cytosol)
   Genes: 525309_._3_._peg_._1098

Genes: 525309_._3_._peg_._1098, 525309_._3_._peg_._1016, 525309_._3_._peg_._1220, 525309_._3_._peg_._1740, 525309_._3_._peg_._762, 525309_._3_._peg_._794, 525309_._3_._peg_._862